S16_minglc_871_04-11-2021 (andreas-wagner-uzh/community-assembly-2022): Tyrosine metabolism
Organism: an organism or community that the file does not name
8 reactions.
The model file names no subsystems; reactions are grouped by the subsystem or pathway that their identifiers have in BiGG, VMH, KEGG or MetaCyc, so a group may be only a fragment of its pathway.

- NADPH + O2 + Homogentisate => H2O + NADP + CO2 + H+ + Gentisate aldehyde in the cytosol. rxn01824, no gene assigned.
- 2-Oxohept-3-enedioate <=> 2-Hydroxyhepta-2,4-dienedioate in the cytosol. rxn02885, no gene assigned.
- NADP + HPL <=> NADPH + H+ + p-hydroxyphenylpyruvate in the cytosol. 4-Hydroxyphenyllactate:NADP+ oxidoreductase, no gene assigned.
- O2 + 2 H+ + L-Tyrosine => H2O + L-Dopa in the cytosol. L-Tyrosine:oxygen oxidoreductase, no gene assigned.
- O2 + 2 L-Dopa => 2 H2O + 2 Dopaquinone in the cytosol. 1,2-Benzenediol:oxygen oxidoreductase, no gene assigned.
- H2O + NAD + 34dhpac <=> NADH + H+ + Homoprotocatechuate in the cytosol. 3,4-Dihydroxyphenylacetaldehyde:NAD+ oxidoreductase, no gene assigned.
- O2 + Gentisate => Maleylpyruvate in the cytosol. Gentisate:oxygen 1,2-oxidoreductase (decyclizing), no gene assigned.
- H2O + O2 + tym => NH3 + H2O2 + 4-Hydroxyphenylacetaldehyde in the cytosol. Tyramine:oxygen oxidoreductase(deaminating)(flavin-containing), no gene assigned.